Carotenoid biosynthesis in Spirochaeta caldaria (strain ATCC 51460 / DSM 7334 / H1)
Subsystem of Path2Models BMID000000141946, a genome-scale metabolic model of Spirochaeta caldaria (strain ATCC 51460 / DSM 7334 / H1). It holds 8 reactions and 4 genes.
The model assigns no subsystems; reactions are grouped by the KEGG pathway of their KEGG reaction, so a group may be only a fragment of its pathway. Arrows are two-way because the pipeline did not curate directions.

reaction | equation | compartment | EC | gene rule | PMID
MNXR57020_i: Geranylgeranyl-diphosphate:geranylgeranyl-diphosphate geranylgeranyltransferase | 2 Geranylgeranyl diphosphate <=> diphosphate(3-) + (1R,2R,3R)-prephytoene diphosphate | intracellular | 2.5.1.32, 2.5.1.99 | Spica_1719 | -
MNXR15602_i: prephytoene diphosphate:geranylgeranyl-diphosphate geranylgeranyltransferase | diphosphate(3-) + 15-cis-phytoene <=> (1R,2R,3R)-prephytoene diphosphate | intracellular | 2.5.1.32 | Spica_1719 or MetaCyc_GHIK_1768_MONOMER | -
MNXR8603_i: prephytoene diphosphate:geranylgeranyl-diphosphate geranylgeranyltransferase | diphosphate(3-) + all-trans-phytoene <=> (1R,2R,3R)-prephytoene diphosphate | intracellular | 2.5.1.32, 2.5.1.99 | Spica_1719 or MetaCyc_GHIK_1768_MONOMER | -
MNXR59177_i: farnesyl-diphosphate:farnesyl-diphosphate farnesyltransferase | 2 Farnesyl diphosphate <=> diphosphate(3-) + presqualene diphosphate | intracellular | 2.5.1.-, 2.5.1.103, 2.5.1.21, 2.5.1.96 | MetaCyc_GHIK_1768_MONOMER | -
MNXR61213_i: 15-cis-phytoene:acceptor oxidoreductase | 15-cis-phytoene + an oxidized electron acceptor <=> all-trans-phytofluene + AH2 | intracellular | 1.3.99.-, 1.3.99.28, 1.3.99.29, 1.3.99.30, 1.3.99.31 | Spica_1720 or MetaCyc_GHIK_1769_MONOMER | -
MNXR59715_i: 15-cis-phytoene:acceptor oxidoreductase | all-trans-zeta-carotene + AH2 <=> all-trans-phytofluene + an oxidized electron acceptor | intracellular | 1.3.5.5, 1.3.99.-, 1.3.99.28, 1.3.99.29, 1.3.99.30, 1.3.99.31 | Spica_1720 | -
MNXR59719_i: Neurosporene, hydrogen-donor:oxygen oxidoreductase | 2 H2O + lycopene + an oxidized electron acceptor <=> AH2 + dioxygen + neurosporene | intracellular | 1.3.5.6, 1.3.99.26, 1.3.99.30, 1.3.99.31 | Spica_1720 | -
MNXR59717_i: zeta-Carotene, hydrogen-donor:oxygen oxidoreductase | 2 H2O + an oxidized electron acceptor + neurosporene <=> all-trans-zeta-carotene + AH2 + dioxygen | intracellular | 1.3.5.6, 1.3.99.26, 1.3.99.28, 1.3.99.30, 1.3.99.31 | Spica_1720 | -